Peptidoglycan biosynthesis in an organism or community that the file does not name
Subsystem of Holdemania_0 (cgj-tang/MAMBO_MCMC_run), a genome-scale metabolic model of an organism or community that the file does not name. It holds 5 reactions and 3 genes.
The model file names no subsystems; reactions are grouped by the subsystem or pathway that their identifiers have in BiGG, VMH, KEGG or MetaCyc, so a group may be only a fragment of its pathway.

reaction | equation | compartment | EC | gene rule | PMID
rxn03901_c0: Undecaprenyl-diphosphate phosphohydrolase | H2O + Bactoprenyl diphosphate -> Phosphate + H+ + Undecaprenylphosphate | cytosol_0 | 3.6.1.27 | kb|g.2177.peg.2809 | -
rxn03904_c0: UDPMurAc(oyl-L-Ala-D-gamma-Glu-L-Lys-D-Ala-D-Ala):undecaprenyl- | Undecaprenylphosphate + UDP-N-acetylmuramoyl-L-alanyl-D-glutamyl-6-carboxy-L-lysyl-D-alanyl- D-alanine <-> UMP + Undecaprenyl-diphospho-N-acetylmuramoyl-L-alanyl-D-glutamyl-meso-2-6-diaminopimeloyl-D-alanyl-D-alanine | cytosol_0 | 2.7.8.13 | kb|g.2177.peg.440 | -
rxn03903_c0: UDPMurAc(oyl-L-Ala-D-gamma-Glu-L-Lys-D-Ala-D-Ala):undecaprenyl- | Undecaprenylphosphate + UDPMurAc(oyl-L-Ala-D-gamma-Glu-L-Lys-D-Ala-D-Ala) <-> UMP + MurAc(oyl-L-Ala-D-gamma-Glu-L-Lys-D-Ala-D-Ala)-diphospho- undecaprenol | cytosol_0 | 2.7.8.13 | kb|g.2177.peg.440 | -
rxn03933_c0: UDP-N-acetylglucosamine-N-acetylmuramyl-(pentapeptide)pyrophosphoryl-undecaprenol N-acetylglucosamine transferase | UDP-N-acetylglucosamine + MurAc(oyl-L-Ala-D-gamma-Glu-L-Lys-D-Ala-D-Ala)-diphospho- undecaprenol <-> UDP + Undecaprenyl-diphospho-N-acetylmuramoyl-(N-acetylglucosamine)-L-alanyl-gamma-D-glutamyl-L-lysyl-D-alanyl-D-alanine | cytosol_0 | 2.4.1.227 | kb|g.2177.peg.1295 | -
rxn03408_c0: UDP-N-acetylglucosamine-N-acetylmuramyl-(pentapeptide)pyrophosphoryl-undecaprenol N-acetylglucosamine transferase | UDP-N-acetylglucosamine + Undecaprenyl-diphospho-N-acetylmuramoyl-L-alanyl-D-glutamyl-meso-2-6-diaminopimeloyl-D-alanyl-D-alanine <-> UDP + Undecaprenyl-diphospho-N-acetylmuramoyl--N-acetylglucosamine-L-ala-D-glu-meso-2-6-diaminopimeloyl-D-ala-D-ala | cytosol_0 | 2.4.1.227 | kb|g.2177.peg.1295 | -